S62_minglc_871_04-11-2021 (andreas-wagner-uzh/community-assembly-2022): Tryptophan metabolism
Organism: an organism or community that the file does not name
4 reactions.
The model file names no subsystems; reactions are grouped by the subsystem or pathway that their identifiers have in BiGG, VMH, KEGG or MetaCyc, so a group may be only a fragment of its pathway.

1. rxn02989 (R04293)
   H2O + quln <=> 2-Amino-3-carboxymuconate semialdehyde  (cytosol)

2. L-Tryotophan indole-lyase (deaminating) (R00673)
   H2O + L-Tryptophan => NH3 + Pyruvate + indole  (cytosol)

3. L-Tryptophan:oxygen oxidoreductase (deaminating) (R00677)
   H2O + O2 + L-Tryptophan => NH3 + H2O2 + Indolepyruvate  (cytosol)

4. L-Tryptophan:2-oxoglutarate aminotransferase (R00684)
   2-Oxoglutarate + L-Tryptophan => L-Glutamate + Indolepyruvate  (cytosol)